One subsystem of BiGGr 562_60434, a genome-scale metabolic model of Escherichia coli (genome 562.60434): 22 reactions and 23 genes.
The model file names no subsystems; reactions are grouped by the subsystem or pathway that their identifiers have in BiGG, VMH, KEGG or MetaCyc, so a group may be only a fragment of its pathway.

1. Tetraacyldisaccharide 4'kinase, EC 2.7.1.130
   ATP(4-) + 2,3,2',3'-tetrakis(3-hydroxytetradecanoyl)-alpha-D-glucosaminyl-1,6-beta-D-glucosamine 1-phosphate(2-) → ADP(3-) + hydron + lipid IVA(4-)  (cytosol)
   Genes: OFBADNDM_01126

2. D-glycero-D-manno-hepose 1-phosphate adenyltransferase, EC 2.7.7.70
   ATP(4-) + D-glycero-beta-D-manno-heptose 1-phosphate(2-) + hydron → ADP-D-glycero-beta-D-manno-heptose(2-) + diphosphate(3-)  (cytosol)
   Genes: OFBADNDM_02424

3. ADP-D-glycero-D-manno-heptose epimerase, EC 5.1.3.20
   ADP-D-glycero-beta-D-manno-heptose(2-) → ADP-L-glycero-beta-D-manno-heptose(2-)  (cytosol)
   Genes: OFBADNDM_02987

4. heptosyltransferase I (LPS core synthesis), EC 2.4
   ADP-L-glycero-beta-D-manno-heptose(2-) + (Kdo)2-lipid A(6-) (E. coli) → ADP(3-) + hydron + heptosyl-(KDO)2-lipid A(6-)  (cytosol)
   Genes: OFBADNDM_02989

5. 3-deoxy-D-manno-octulosonic acid transferase, EC 2.4.99.12
   CMP-3-deoxy-beta-D-manno-octulosonate(2-) + lipid IVA(4-) → cytidine 5'-monophosphate(2-) + hydron + (KDO)-lipid IVA(5-)  (cytosol)
   Genes: OFBADNDM_03000

6. 3-deoxy-D-manno-octulosonic acid transferase, EC 2.4.99.13
   CMP-3-deoxy-beta-D-manno-octulosonate(2-) + (KDO)-lipid IVA(5-) → cytidine 5'-monophosphate(2-) + hydron + (KDO)2-lipid IVA(6-)  (cytosol)
   Genes: OFBADNDM_03000

7. sedoheptulose 7-phosphate isomerase, EC 5.3.1.28
   sedoheptulose 7-phosphate(2-) → D-glycero-D-manno-heptose 7-phosphate(2-)  (cytosol)
   Genes: OFBADNDM_04251

8. D-glycero-D-manno-heptose 7-phosphate kinase
   ATP(4-) + D-glycero-D-manno-heptose 7-phosphate(2-) → ADP(3-) + D-glycero-beta-D-manno-heptose 1,7-bisphosphate(4-) + hydron  (cytosol)
   Genes: OFBADNDM_02424

9. D-glycero-D-manno-heptose 1,7-bisphosphate phosphatase
   D-glycero-beta-D-manno-heptose 1,7-bisphosphate(4-) + water → D-glycero-beta-D-manno-heptose 1-phosphate(2-) + hydrogenphosphate  (cytosol)
   Genes: OFBADNDM_04207

10. 3-deoxy -D-manno-octulosonic -acid 8-phosphate synthase, EC 2.5.1.55
   aldehydo-D-arabinose 5-phosphate(2-) + water + phosphonatoenolpyruvate → 3-deoxy-alpha-D-manno-2-octulosonate-8-phosphate(3-) + hydrogenphosphate  (cytosol)
   Genes: OFBADNDM_00792

11. 3-deoxy-manno-octulosonate-8-phosphatase, EC 3.1.3.45
   water + 3-deoxy-alpha-D-manno-2-octulosonate-8-phosphate(3-) → 3-deoxy-alpha-D-manno-oct-2-ulosonate + hydrogenphosphate  (cytosol)
   Genes: OFBADNDM_02556

12. 3-deoxy-manno-octulosonate cytidylyltransferase, EC 2.7.7.38
   CTP(4-) + 3-deoxy-alpha-D-manno-oct-2-ulosonate → CMP-3-deoxy-beta-D-manno-octulosonate(2-) + diphosphate(3-)  (cytosol)
   Genes: OFBADNDM_02311

13. UDP-3-O-acetylglucosamine deacetylase, EC 3.5.1.108
   water + UDP-3-O-[(3R)-3-hydroxytetradecanoyl]-N-acetylglucosamine(2-) → acetate + UDP-3-O-[(3R)-3-hydroxytetradecanoyl]-alpha-D-glucosamine(1-)  (cytosol)
   Genes: OFBADNDM_04102

14. lipid A transport via ABC system (periplasm)
   ATP(4-) [cytosol] + water [cytosol] + (Kdo)2-lipid A(6-) (E. coli) [cytosol] → ADP(3-) [cytosol] + hydron [cytosol] + (Kdo)2-lipid A(6-) (E. coli) [periplasm] + hydrogenphosphate [cytosol]
   Genes: OFBADNDM_01127

15. lipid A transport via ABC system (periplasm to extracellular)
   ATP(4-) [cytosol] + water [cytosol] + (Kdo)2-lipid A(6-) (E. coli) [periplasm] → ADP(3-) [cytosol] + hydron [cytosol] + (Kdo)2-lipid A(6-) (E. coli) [extracellular space] + hydrogenphosphate [cytosol]
   Genes: OFBADNDM_03792 and OFBADNDM_03791 and OFBADNDM_02557 and OFBADNDM_02559 and OFBADNDM_02558 and OFBADNDM_04062 and OFBADNDM_04594

16. enterobacterial common antigen transferase (flippase, cytoplasm to periplasm)
   alpha-D-FucNAc4-(1->4)-beta-D-ManNAcA-(1->4)-D-GlcNAc-undecaprenyl diphosphate(3-) [cytosol] → alpha-D-FucNAc4-(1->4)-beta-D-ManNAcA-(1->4)-D-GlcNAc-undecaprenyl diphosphate(3-) [periplasm]
   Genes: OFBADNDM_03182

17. UDP-glucuronate C-4'' decarboxylase, EC 1.1.1.305
   NAD(1-) + UDP-alpha-D-glucuronate(3-) → carbon dioxide + NADH(2-) + UDP-beta-L-threo-pentopyranos-4-ulose(2-)  (cytosol)
   Genes: OFBADNDM_01538

18. UDP-4''-ketopentose:UDP-4-amino-4-deoxy-L-arabinose aminotransferase, EC 2.6.1.87
   L-glutamate(1-) + UDP-beta-L-threo-pentopyranos-4-ulose(2-) ⇌ 2-oxoglutarate(2-) + UDP-4-amino-4-deoxy-beta-L-arabinopyranose(1-)  (cytosol)
   Genes: OFBADNDM_01536

19. UDP-L-Ara4N formyltransferase, EC 2.1.2.13
   (6R)-10-formyltetrahydrofolate(2-) + UDP-4-amino-4-deoxy-beta-L-arabinopyranose(1-) → hydron + (6S)-5,6,7,8-tetrahydrofolate(2-) + UDP-4-deoxy-4-formamido-beta-L-arabinopyranose(2-)  (cytosol)
   Genes: OFBADNDM_01538

20. undecaprenyl phosphate transport (cytoplasm to periplasm)
   ditrans,polycis-undecaprenyl phosphate(2-) [periplasm] → ditrans,polycis-undecaprenyl phosphate(2-) [cytosol]

21. KDO(2)-lipid IV A transport via ABC system (periplasm to extracellular)
   ATP(4-) [cytosol] + water [cytosol] + (KDO)2-lipid IVA(6-) [periplasm] → ADP(3-) [cytosol] + hydron [cytosol] + (KDO)2-lipid IVA(6-) [extracellular space] + hydrogenphosphate [cytosol]
   Genes: OFBADNDM_03792 and OFBADNDM_03791 and OFBADNDM_02557 and OFBADNDM_02559 and OFBADNDM_02558 and OFBADNDM_04062 and OFBADNDM_04594

22. 3-hydroxybenzoyl-CoA thioesterase
   3-hydroxybenzoyl-CoA(4-) + water → 3-hydroxybenzoic acid + coenzyme A(4-)  (cytosol)
   Genes: OFBADNDM_04552

Subsystem: Lipopolysaccharide Biosynthesis / Recycling